Metabolic pathways - Streptomyces nigrescens (part 7 of 10)
KEGG pathway snig01100
Organism: Streptomyces nigrescens (Prokaryotes > Bacteria > Actinomycetota > Streptomyces)
Derived from the reference map by orthology, which does not show that the pathway is active here.

[Further reactions]
Ubiquinone + NADH + H+ => Ubiquinol + NAD+. Ubiquinone + NADH + H+ + 4 H+ <=> Ubiquinol + NAD+ + 4 H+ (R11945, EC 7.1.1.2). Catalysed by NADH-quinone oxidoreductase subunit A: nuoA (HEK616_73300), HEK616_73620; NADH-quinone oxidoreductase subunit B: nuoB1 (HEK616_73310), nuoB2 (HEK616_73630); NADH-quinone oxidoreductase subunit C: nuoC (HEK616_73320), HEK616_73640; NADH-quinone oxidoreductase subunit D: nuoD1 (HEK616_65760), nuoD2 (HEK616_73330); NADH-quinone oxidoreductase subunit E: HEK616_73340; NADH-quinone oxidoreductase subunit F: nuoF (HEK616_73350); NADH-quinone oxidoreductase subunit G: nuoG (HEK616_73360); NADH-quinone oxidoreductase subunit H: nuoH_1 (HEK616_73370), nuoH_2 (HEK616_73650); NADH-quinone oxidoreductase subunit I: nuoI1 (HEK616_73380), HEK616_73660; NADH-quinone oxidoreductase subunit J: HEK616_73390, HEK616_73670; NADH-quinone oxidoreductase subunit K: nuoK2 (HEK616_73400), nuoK1 (HEK616_73680); NADH-quinone oxidoreductase subunit L: nuoL (HEK616_73410), HEK616_73690; NADH-quinone oxidoreductase subunit M: HEK616_73420, HEK616_73700; NADH-quinone oxidoreductase subunit N: nuoN_1 (HEK616_73430), nuoN_2 (HEK616_73710).
D-Ribose 5-phosphate <=> 5-Phospho-alpha-D-ribose 1-diphosphate. ATP + D-Ribose 5-phosphate <=> AMP + 5-Phospho-alpha-D-ribose 1-diphosphate (R01049, EC 2.7.6.1). Catalysed by ribose-phosphate pyrophosphokinase: prs (HEK616_02330).
D-Ribose 5-phosphate + D-Glyceraldehyde 3-phosphate + L-Glutamine <=> Pyridoxal phosphate. D-Ribose 5-phosphate + D-Glyceraldehyde 3-phosphate + L-Glutamine <=> Pyridoxal phosphate + L-Glutamate + 3 H2O + Orthophosphate (R10089, EC 4.3.3.6). Catalysed by pyridoxal 5'-phosphate synthase pdxS subunit: pdxS (HEK616_20380); pyridoxal 5'-phosphate synthase pdxT subunit: pdxT (HEK616_20390).
2-Oxoadipate <=> Glutaryl-CoA. 2-Oxoadipate + CoA + NAD+ <=> Glutaryl-CoA + CO2 + NADH + H+ (R01933, EC 1.2.1.-). Catalysed by dihydrolipoyl dehydrogenase: HEK616_13110, HEK616_50210.
Cadaverine <=> N-Hydroxycadaverine. Cadaverine + FADH2 + Oxygen <=> N-Hydroxycadaverine + FAD + H2O (R13598, EC 1.14.13.-). Catalysed by putrescine/cadaverine/1,3-diaminopropane N-hydroxylase: HEK616_14980, HEK616_17010.
Malonyl-[acyl-carrier protein] + Hexadecanoyl-[acp] <=> 3-Oxostearoyl-[acp]. Hexadecanoyl-[acp] + Malonyl-[acyl-carrier protein] <=> 3-Oxostearoyl-[acp] + Acyl-carrier protein + CO2 (R07762, EC 2.3.1.179). Catalysed by 3-oxoacyl-[acyl-carrier-protein] synthase II: fabF_1, HEK616_10860, fabF_2, fabF_3, HEK616_65030, HEK616_65050, fabF_5.
3-Oxostearoyl-[acp] <=> (3R)-3-Hydroxyoctadecanoyl-[acyl-carrier protein]. 3-Oxostearoyl-[acp] + NADPH + H+ <=> (3R)-3-Hydroxyoctadecanoyl-[acyl-carrier protein] + NADP+ (R07763, EC 1.1.1.100). Catalysed by 3-oxoacyl-[acyl-carrier protein] reductase: HEK616_06820, HEK616_16450, HEK616_16700, HEK616_18950, HEK616_24230, fabG_3, HEK616_39450, fabG_6, HEK616_50120, HEK616_53080, HEK616_58220, HEK616_65000, HEK616_74710.
Octanoic acid <=> [Lipoyl-carrier protein E2]-N6-octanoyl-L-lysine. ATP + Octanoic acid + Lipoyl-carrier protein E2 <=> [Lipoyl-carrier protein E2]-N6-octanoyl-L-lysine + AMP + Diphosphate (R12429, EC 6.3.1.20). Catalysed by lipoate---protein ligase: HEK616_47710.
Retinol <=> Retinal. Retinol + NAD+ <=> Retinal + NADH + H+ (R02124, EC 1.1.1.1). Catalysed by alcohol dehydrogenase: HEK616_22670; S-(hydroxymethyl)glutathione dehydrogenase / alcohol dehydrogenase: HEK616_11880, HEK616_18120; alcohol dehydrogenase, propanol-preferring: adh (HEK616_26080).
CoA <=> Acyl-carrier protein. CoA + Apo-[acyl-carrier protein] <=> Adenosine 3',5'-bisphosphate + Acyl-carrier protein (R01625, EC 2.7.8.7, 2.7.8.-). Catalysed by holo-[acyl-carrier protein] synthase: acpS (HEK616_74390); 4'-phosphopantetheinyl transferase: sfp (HEK616_21130).
Hexadecanoyl-[acp] <=> Hexadecenoyl-[acyl-carrier protein]. Hexadecanoyl-[acp] + 2 Reduced ferredoxin + Oxygen + 2 H+ <=> Hexadecenoyl-[acyl-carrier protein] + 2 Oxidized ferredoxin + 2 H2O (R08161, EC 1.14.19.2). Catalysed by acyl-[acyl-carrier protein] desaturase: HEK616_07500.
Acetoacetyl-CoA <=> Acetoacetate. ATP + Acetoacetate + CoA <=> AMP + Diphosphate + Acetoacetyl-CoA (R01357, EC 6.2.1.16). Catalysed by acetoacetyl-CoA synthetase: HEK616_23720.
Acetoacetyl-CoA <=> (S)-3-Hydroxybutanoyl-CoA. (S)-3-Hydroxybutanoyl-CoA + NADP+ <=> Acetoacetyl-CoA + NADPH + H+ (R01976, EC 1.1.1.157). Catalysed by 3-hydroxybutyryl-CoA dehydrogenase: HEK616_19680, HEK616_46990, HEK616_57020, HEK616_70170.
(S)-3-Hydroxybutanoyl-CoA <=> (R)-3-Hydroxybutanoyl-CoA (R03276, EC 5.1.2.3). Catalysed by 3-hydroxyacyl-CoA dehydrogenase / enoyl-CoA hydratase / 3-hydroxybutyryl-CoA epimerase: HEK616_45960.
Butanoyl-CoA <=> Crotonoyl-CoA. Butanoyl-CoA + NADP+ <=> Crotonoyl-CoA + NADPH + H+ (R09738, EC 1.3.1.86). Catalysed by crotonyl-CoA reductase: HEK616_47020, HEK616_51550.
3-Oxopropanoate <=> beta-Alanine. beta-Alanine + 2-Oxoglutarate <=> 3-Oxopropanoate + L-Glutamate (R00908, EC 2.6.1.19, 2.6.1.55). Catalysed by 4-aminobutyrate aminotransferase: HEK616_47890; 4-aminobutyrate aminotransferase / (S)-3-amino-2-methylpropionate transaminase / 5-aminovalerate transaminase: HEK616_53780; taurine---2-oxoglutarate transaminase: HEK616_71970.
Propanoyl-CoA <=> Propanoyl phosphate. Propanoyl-CoA + Orthophosphate <=> Propanoyl phosphate + CoA (R00921, EC 2.3.1.8). Catalysed by phosphate acetyltransferase: pta.
Methylmalonate <=> (R)-Methylmalonyl-CoA. Methylmalonate + CoA + ATP <=> (R)-Methylmalonyl-CoA + AMP + Diphosphate (R03383, EC 6.2.1.-). Catalysed by malonyl-CoA/methylmalonyl-CoA synthetase: HEK616_24070.
Propanoyl-CoA <=> 2-Methylacetoacetyl-CoA. Propanoyl-CoA + Acetyl-CoA <=> CoA + 2-Methylacetoacetyl-CoA (R00927, EC 2.3.1.16). Catalysed by acetyl-CoA acyltransferase: HEK616_11810, HEK616_50640.
Propanoyl-CoA <=> Enzyme N6-(S-propyldihydrolipoyl)lysine. Propanoyl-CoA + Enzyme N6-(dihydrolipoyl)lysine <=> CoA + Enzyme N6-(S-propyldihydrolipoyl)lysine (R10998, EC 2.3.1.168). Catalysed by 2-oxoisovalerate dehydrogenase E2 component (dihydrolipoyl transacylase): HEK616_70220, HEK616_70360.
2,5-Dichloro-4-oxohex-2-enedioate <=> 2,5-Dichloro-carboxymethylenebut-2-en-4-olide. 2,5-Dichloro-carboxymethylenebut-2-en-4-olide + H2O <=> 2,5-Dichloro-4-oxohex-2-enedioate (R06835, EC 3.1.1.45). Catalysed by carboxymethylenebutenolidase: HEK616_32090, HEK616_43290, HEK616_77360.
Fumarate <=> L-Aspartate. L-Aspartate <=> Fumarate + Ammonia (R00490, EC 4.3.1.1). Catalysed by aspartate ammonia-lyase: aspA (HEK616_25550).
L-Glutamate <=> L-Glutamine. L-Glutamine + H2O <=> L-Glutamate + Ammonia (R00256, EC 3.5.1.2, 6.3.5.5). Catalysed by glutaminase: glsA (HEK616_58060); carbamoyl-phosphate synthase large subunit: carB; carbamoyl-phosphate synthase small subunit: carA; phosphoribosylformylglycinamidine synthase subunit PurQ / glutaminase: purQ_1, purQ_2.
L-Glutamate <=> D-Glutamate (R00260, EC 5.1.1.3). Catalysed by glutamate racemase: HEK616_22100.
2-Oxoglutarate <=> L-Glutamate. 2 L-Glutamate + NADP+ <=> L-Glutamine + 2-Oxoglutarate + NADPH + H+ (R00114, EC 1.4.1.13). Catalysed by glutamate synthase (NADPH) large chain: HEK616_14790; glutamate synthase (NADPH) small chain: gltD, HEK616_26860.
L-Glutamate <=> (S)-1-Pyrroline-5-carboxylate. (S)-1-Pyrroline-5-carboxylate + NAD+ + 2 H2O <=> L-Glutamate + NADH + H+ (R00707, EC 1.2.1.88). Catalysed by 1-pyrroline-5-carboxylate dehydrogenase: putA.
2-Oxoglutarate <=> L-Glutamate. L-Glutamate + NAD+ + H2O <=> 2-Oxoglutarate + Ammonia + NADH + H+ (R00243, EC 1.4.1.2). Catalysed by glutamate dehydrogenase: HEK616_03830.
Glycine + 2-Oxoglutarate <=> Glyoxylate + L-Glutamate. Glycine + H2O + Oxygen <=> Glyoxylate + Ammonia + Hydrogen peroxide (R00366, EC 1.4.3.3). Catalysed by D-amino-acid oxidase: HEK616_45860.
Glyoxylate <=> 2-Hydroxy-3-oxopropanoate. 2 Glyoxylate <=> 2-Hydroxy-3-oxopropanoate + CO2 (R00013, EC 4.1.1.47). Catalysed by tartronate-semialdehyde synthase: HEK616_39510.
(4R)-4-Hydroxy-2-oxoglutarate <=> L-erythro-4-Hydroxyglutamate. L-erythro-4-Hydroxyglutamate + 2-Oxoglutarate <=> (4R)-4-Hydroxy-2-oxoglutarate + L-Glutamate (R05052, EC 2.6.1.1). Catalysed by aspartate aminotransferase: HEK616_25910, HEK616_73830.
L-erythro-4-Hydroxyglutamate <=> L-1-Pyrroline-3-hydroxy-5-carboxylate. L-1-Pyrroline-3-hydroxy-5-carboxylate + NAD+ + 2 H2O <=> L-erythro-4-Hydroxyglutamate + NADH + H+ (R04444, EC 1.2.1.88). Catalysed by 1-pyrroline-5-carboxylate dehydrogenase: putA.
L-erythro-4-Hydroxyglutamate <=> L-1-Pyrroline-3-hydroxy-5-carboxylate. L-1-Pyrroline-3-hydroxy-5-carboxylate + NADP+ + 2 H2O <=> L-erythro-4-Hydroxyglutamate + NADPH + H+ (R04445, EC 1.2.1.88). Catalysed by 1-pyrroline-5-carboxylate dehydrogenase: putA.
L-erythro-4-Hydroxyglutamate <=> L-4-Hydroxyglutamate semialdehyde. L-erythro-4-Hydroxyglutamate + NADH + H+ <=> L-4-Hydroxyglutamate semialdehyde + NAD+ + H2O (R05051, EC 1.2.1.88). Catalysed by 1-pyrroline-5-carboxylate dehydrogenase: putA.
Glyoxylate <=> Glycolate. Glycolate + Acceptor <=> Glyoxylate + Reduced acceptor (R00476, EC 1.1.99.14). Catalysed by glycolate dehydrogenase FAD-linked subunit: HEK616_04440.
Hydroxypyruvate <=> 2-Hydroxy-3-oxopropanoate (R01394, EC 5.3.1.22). Catalysed by hydroxypyruvate isomerase: HEK616_39500, HEK616_48900.
Glycine <=> L-2-Amino-3-oxobutanoic acid. Acetyl-CoA + Glycine <=> CoA + L-2-Amino-3-oxobutanoic acid (R00371, EC 2.3.1.29). Catalysed by glycine C-acetyltransferase: kbl (HEK616_25120).
Glycine <=> L-Threonine. L-Threonine <=> Glycine + Acetaldehyde (R00751, EC 4.1.2.48). Catalysed by threonine aldolase: HEK616_21610.
L-Threonine <=> L-2-Amino-3-oxobutanoic acid. L-Threonine + NAD+ <=> L-2-Amino-3-oxobutanoic acid + NADH + H+ (R01465, EC 1.1.1.103). Catalysed by threonine 3-dehydrogenase: tdh (HEK616_25110).
(S)-Lactate <=> Acetate. (S)-Lactate + Oxygen <=> Acetate + CO2 + H2O (R00319, EC 1.13.12.4). Catalysed by lactate 2-monooxygenase: HEK616_43030.
Acetate <=> Acetyl-CoA. ATP + Acetate + CoA <=> ADP + Acetyl-CoA + Orthophosphate (R00229, EC 6.2.1.13). Catalysed by acetate---CoA ligase (ADP-forming): HEK616_00190.
Acetate <=> Acetyl adenylate. ATP + Acetate <=> Diphosphate + Acetyl adenylate (R00316, EC 6.2.1.1). Catalysed by acetyl-CoA synthetase: acsA_1, acsA_2.
Acetyl adenylate <=> Acetyl-CoA. Acetyl adenylate + CoA <=> AMP + Acetyl-CoA (R00236, EC 6.2.1.1). Catalysed by acetyl-CoA synthetase: acsA_1, acsA_2.
Acetaldehyde <=> Acetate. Acetaldehyde + NAD+ + H2O <=> Acetate + NADH + H+ (R00710, EC 1.2.1.3). Catalysed by aldehyde dehydrogenase (NAD+): HEK616_11690, HEK616_18110, HEK616_27900, HEK616_61070, HEK616_66140.
Acetaldehyde <=> Acetate. Acetaldehyde + NADP+ + H2O <=> Acetate + NADPH + H+ (R00711, EC 1.2.1.-). Catalysed by aldehyde dehydrogenase: HEK616_42140.
Acetyl phosphate <=> Acetate. Acetyl phosphate + H2O <=> Acetate + Orthophosphate (R00317, EC 3.6.1.7). Catalysed by acylphosphatase: acyP_1 (HEK616_43090), acyP_2 (HEK616_54520).
Pyruvate <=> (R)-Lactate. (R)-Lactate + Acceptor <=> Pyruvate + Reduced acceptor (R00297, EC 1.1.99.6). Catalysed by D-lactate dehydrogenase: HEK616_43910.
Pyruvate <=> (R)-Lactate. (R)-Lactate + NAD+ <=> Pyruvate + NADH + H+ (R00704, EC 1.1.1.28). Catalysed by D-lactate dehydrogenase: HEK616_13790.
Pyruvate <=> L-Cysteine. L-Cysteine + H2O <=> Hydrogen sulfide + Pyruvate + Ammonia (R00782, EC 4.4.1.1, 4.4.1.13). Catalysed by cystathionine gamma-lyase: HEK616_69170; cysteine-S-conjugate beta-lyase: HEK616_26230, HEK616_30220.
L-Cystine <=> Thiocysteine. L-Cystine + H2O <=> Pyruvate + Ammonia + Thiocysteine (R02408, EC 4.4.1.1, 4.4.1.13). Catalysed by cystathionine gamma-lyase: HEK616_69170; cysteine-S-conjugate beta-lyase: HEK616_26230, HEK616_30220.
L-Cysteate <=> 3-Sulfopyruvate. L-Cysteate + 2-Oxoglutarate <=> 3-Sulfopyruvate + L-Glutamate (R02433, EC 2.6.1.1). Catalysed by aspartate aminotransferase: HEK616_25910, HEK616_73830.
D-Alanine <=> D-Alanyl-D-alanine. ATP + 2 D-Alanine <=> ADP + Orthophosphate + D-Alanyl-D-alanine (R01150, EC 6.3.2.4). Catalysed by D-alanine-D-alanine ligase: ddl (HEK616_54730), ddlA (HEK616_77290).
Pyruvate <=> Mercaptopyruvate. Mercaptopyruvate + Thioredoxin <=> Hydrogen sulfide + Pyruvate + Thioredoxin disulfide (R03105, EC 2.8.1.2). Catalysed by thiosulfate/3-mercaptopyruvate sulfurtransferase: HEK616_52190, HEK616_64420.
L-Cysteine <=> D-Cysteine (R00903, EC 5.1.1.10). Catalysed by amino-acid racemase: HEK616_29060.
Pyruvate <=> Acetate. Pyruvate + Ubiquinone + H2O <=> Acetate + Ubiquinol + CO2 (R03145, EC 1.2.5.1). Catalysed by pyruvate dehydrogenase (quinone): poxB (HEK616_26590), HEK616_49240.
3-Sulfinylpyruvate <=> 3-Sulfino-L-alanine. 3-Sulfino-L-alanine + 2-Oxoglutarate <=> 3-Sulfinylpyruvate + L-Glutamate (R02619, EC 2.6.1.1). Catalysed by aspartate aminotransferase: HEK616_25910, HEK616_73830.
L-Cysteine + [Enzyme]-cysteine <=> [Enzyme]-S-sulfanylcysteine. [Enzyme]-cysteine + L-Cysteine <=> [Enzyme]-S-sulfanylcysteine + L-Alanine (R07460, EC 2.8.1.7). Catalysed by cysteine desulfurase: HEK616_13430, HEK616_55910.
3-Sulfino-L-alanine <=> Hypotaurine. 3-Sulfino-L-alanine <=> Hypotaurine + CO2 (R02466, EC 4.1.1.15). Catalysed by glutamate decarboxylase: HEK616_66120.
Taurine <=> L-Cysteate. L-Cysteate <=> Taurine + CO2 (R01682, EC 4.1.1.15). Catalysed by glutamate decarboxylase: HEK616_66120.
Taurine <=> Sulfoacetaldehyde. Taurine + 2-Oxoglutarate <=> Sulfoacetaldehyde + L-Glutamate (R01684, EC 2.6.1.55). Catalysed by taurine---2-oxoglutarate transaminase: HEK616_71970.
Mercaptopyruvate <=> L-Cysteine. L-Cysteine + 2-Oxoglutarate <=> Mercaptopyruvate + Glutamate (R00896, EC 2.6.1.1). Catalysed by aspartate aminotransferase: HEK616_25910, HEK616_73830.
Phosphoenolpyruvate <=> Pyruvate. Nucleoside triphosphate + Pyruvate <=> NDP + Phosphoenolpyruvate (R02320, EC 2.7.1.40). Catalysed by pyruvate kinase: HEK616_15010, HEK616_56580.
Phosphoenolpyruvate <=> Enolpyruvoyl-2-diphospho-5'-guanosine. Phosphoenolpyruvate + GTP <=> Enolpyruvoyl-2-diphospho-5'-guanosine + Diphosphate (R12646, EC 2.7.7.105). Catalysed by 2-phospho-L-lactate/phosphoenolpyruvate guanylyltransferase: cofC.
Enolpyruvoyl-2-diphospho-5'-guanosine <=> Dehydro coenzyme F420-0. Enolpyruvoyl-2-diphospho-5'-guanosine + 7,8-Didemethyl-8-hydroxy-5-deazariboflavin <=> GMP + Dehydro coenzyme F420-0 (R12648, EC 2.7.8.28). Catalysed by LPPG:FO 2-phospho-L-lactate transferase: cofD.
Dehydro coenzyme F420-0 <=> Coenzyme F420-0. Coenzyme F420-0 + FMN <=> Dehydro coenzyme F420-0 + Reduced FMN (R12720, EC 1.3.8.17). Catalysed by dehydro coenzyme F420 reductase / coenzyme F420-0:L-glutamate ligase / coenzyme F420-1:gamma-L-glutamate ligase: fbiB.
Oxaloacetate <=> L-Aspartate. L-Aspartate + H2O + Oxygen <=> Oxaloacetate + Ammonia + Hydrogen peroxide (R00357, EC 1.4.3.16). Catalysed by L-aspartate oxidase: nadB.
2-Oxoglutarate <=> Succinyl-CoA. 2-Oxoglutarate + CoA + NAD+ <=> Succinyl-CoA + CO2 + NADH + H+ (R08549, EC 1.2.1.105). Catalysed by dihydrolipoyl dehydrogenase: HEK616_13110, HEK616_50210; multifunctional 2-oxoglutarate metabolism enzyme: kgd.
D-Glutamate <=> D-Glutamine. D-Glutamine + H2O <=> D-Glutamate + Ammonia (R01579, EC 3.5.1.2). Catalysed by glutaminase: glsA; phosphoribosylformylglycinamidine synthase subunit PurQ / glutaminase: purQ_1, purQ_2.
L-Glutamine <=> D-Glutamine (R00579, EC 5.1.1.10). Catalysed by amino-acid racemase: HEK616_29060.
(3S)-Citramalyl-CoA <=> (S)-2-Methylmalate. Succinyl-CoA + (S)-2-Methylmalate <=> Succinate + (3S)-Citramalyl-CoA (R03154, EC 2.8.3.22). Catalysed by itaconate CoA-transferase: HEK616_75750.
trans,trans-Farnesyl diphosphate <=> (1E,4S,5E,7R)-Germacra-1(10),5-dien-11-ol. trans,trans-Farnesyl diphosphate + H2O <=> (1E,4S,5E,7R)-Germacra-1(10),5-dien-11-ol + Diphosphate (R07647, EC 4.2.3.22). Catalysed by germacradienol/geosmin synthase: cyc2 (HEK616_67550).
2-Methylpropanoyl-CoA <=> 2-Methylprop-2-enoyl-CoA. 2-Methylpropanoyl-CoA + Acceptor <=> 2-Methylprop-2-enoyl-CoA + Reduced acceptor (R02661, EC 1.3.8.5, 1.3.8.7). Catalysed by acyl-CoA dehydrogenase: HEK616_18490, acd_1, acd_2, HEK616_27530, HEK616_50910; short-chain 2-methylacyl-CoA dehydrogenase: HEK616_05760.
2-Methylprop-2-enoyl-CoA <=> (S)-3-Hydroxyisobutyryl-CoA. 2-Methylprop-2-enoyl-CoA + H2O <=> (S)-3-Hydroxyisobutyryl-CoA (R04224, EC 4.2.1.17). Catalysed by enoyl-CoA hydratase: HEK616_56290; 3-hydroxyacyl-CoA dehydrogenase / enoyl-CoA hydratase / 3-hydroxybutyryl-CoA epimerase: HEK616_45960.
(S)-3-Hydroxyisobutyrate <=> (S)-Methylmalonate semialdehyde. (S)-3-Hydroxyisobutyrate + NAD+ <=> (S)-Methylmalonate semialdehyde + NADH + H+ (R05066, EC 1.1.1.31). Catalysed by 3-hydroxyisobutyrate dehydrogenase: HEK616_10850.
(S)-Methylmalonate semialdehyde <=> Propanoyl-CoA. (S)-Methylmalonate semialdehyde + CoA + NAD+ <=> Propanoyl-CoA + CO2 + NADH + H+ (R00935, EC 1.2.1.27). Catalysed by malonate-semialdehyde dehydrogenase (acetylating) / methylmalonate-semialdehyde dehydrogenase: HEK616_06290.
(S)-Methylmalonate semialdehyde <=> Methylmalonate. (S)-Methylmalonate semialdehyde + NAD+ + H2O <=> Methylmalonate + NADH + H+ (R03869, EC 1.2.1.3). Catalysed by aldehyde dehydrogenase (NAD+): HEK616_11690, HEK616_18110, HEK616_27900, HEK616_61070, HEK616_66140.
(S)-Methylmalonate semialdehyde <=> L-3-Aminoisobutanoate. L-3-Aminoisobutanoate + 2-Oxoglutarate <=> (S)-Methylmalonate semialdehyde + L-Glutamate (R04188, EC 2.6.1.22). Catalysed by 4-aminobutyrate aminotransferase / (S)-3-amino-2-methylpropionate transaminase / 5-aminovalerate transaminase: HEK616_53780.
2-Methylpropanoyl-CoA <=> [Dihydrolipoyllysine-residue (2-methylpropanoyl)transferase] S-(2-methylpropanoyl)dihydrolipoyllysine. 2-Methylpropanoyl-CoA + Enzyme N6-(dihydrolipoyl)lysine <=> CoA + [Dihydrolipoyllysine-residue (2-methylpropanoyl)transferase] S-(2-methylpropanoyl)dihydrolipoyllysine (R02662, EC 2.3.1.168). Catalysed by 2-oxoisovalerate dehydrogenase E2 component (dihydrolipoyl transacylase): HEK616_70220, HEK616_70360.
Phenylpyruvate <=> 2-Hydroxyphenylacetate. Phenylpyruvate + Oxygen <=> 2-Hydroxyphenylacetate + CO2 (R01372, EC 1.13.11.27). Catalysed by 4-hydroxyphenylpyruvate dioxygenase: hpd.
2-Phenylacetamide <=> Phenylacetic acid. 2-Phenylacetamide + H2O <=> Phenylacetic acid + Ammonia (R02540, EC 3.5.1.4). Catalysed by amidase: HEK616_27190, HEK616_46060, amiE (HEK616_47940), HEK616_52630.
Maleylpyruvate <=> 3-Fumarylpyruvate (R03868, EC 5.2.1.4). Catalysed by maleylpyruvate isomerase: HEK616_10460, HEK616_15450, HEK616_23300.
L-Phenylalanine <=> 2-Phenylacetamide. L-Phenylalanine + Oxygen <=> 2-Phenylacetamide + CO2 (R00698, EC 1.11.1.21). Catalysed by catalase-peroxidase: katG (HEK616_76940), HEK616_78840.
L-Tyrosine + 3,4-Dihydroxy-L-phenylalanine <=> Dopaquinone. 3,4-Dihydroxy-L-phenylalanine + L-Tyrosine + Oxygen <=> Dopaquinone + 3,4-Dihydroxy-L-phenylalanine + H2O (R02078, EC 1.14.18.1). Catalysed by tyrosinase: HEK616_78930.
3-(4-Hydroxyphenyl)pyruvate <=> (S)-4-Hydroxymandelate. 3-(4-Hydroxyphenyl)pyruvate + Oxygen <=> (S)-4-Hydroxymandelate + CO2 (R06632, EC 1.13.11.46). Catalysed by 4-hydroxymandelate synthase: HEK616_29510, HEK616_51390, HEK616_51650.
(S)-4-Hydroxymandelate <=> 4-Hydroxyphenylglyoxylate. (S)-4-Hydroxymandelate + Oxygen <=> 4-Hydroxyphenylglyoxylate + Hydrogen peroxide (R06633, EC 1.1.3.46). Catalysed by 4-hydroxymandelate oxidase: HEK616_29500, HEK616_51640.
4-Hydroxyphenylglyoxylate <=> L-4-Hydroxyphenylglycine. 4-Hydroxyphenylglyoxylate + L-Tyrosine <=> L-4-Hydroxyphenylglycine + 3-(4-Hydroxyphenyl)pyruvate (R06626, EC 2.6.1.103). Catalysed by (S)-3,5-dihydroxyphenylglycine transaminase: avtA_1 (HEK616_29480), avtA_2 (HEK616_51620).
Mandelonitrile <=> Prunasin. Prunasin + H2O <=> Mandelonitrile + D-Glucose (R02558, EC 3.2.1.21). Catalysed by beta-glucosidase: bglX (HEK616_26820); beta-glucosidase: HEK616_08770, HEK616_41570.
Prunasin <=> Amygdalin. Prunasin + D-Glucose <=> Amygdalin + H2O (R02985, EC 3.2.1.21). Catalysed by beta-glucosidase: bglX; beta-glucosidase: HEK616_08770, HEK616_41570.
Quercetin <=> Isoquercitrin. Isoquercitrin + H2O <=> Quercetin + beta-D-Glucose (R13065, EC 3.2.1.21). Catalysed by beta-glucosidase: bglX; beta-glucosidase: HEK616_08770, HEK616_41570.
4-Coumaryl alcohol <=> p-Hydroxyphenyl lignin (R04007, EC 1.11.1.21). Catalysed by catalase-peroxidase: katG, HEK616_78840.
Coniferyl alcohol <=> Guaiacyl lignin (R02596, EC 1.11.1.21). Catalysed by catalase-peroxidase: katG, HEK616_78840.
Sinapyl alcohol <=> Syringyl lignin (R03919, EC 1.11.1.21). Catalysed by catalase-peroxidase: katG, HEK616_78840.
Itaconate <=> Itaconyl-CoA. ATP + Itaconate + CoA <=> ADP + Orthophosphate + Itaconyl-CoA (R02404, EC 6.2.1.5). Catalysed by succinyl-CoA synthetase alpha subunit: HEK616_62280; succinyl-CoA synthetase beta subunit: sucC1.
Itaconate <=> Itaconyl-CoA. Succinyl-CoA + Itaconate <=> Succinate + Itaconyl-CoA (R02407, EC 2.8.3.-). Catalysed by itaconate CoA-transferase: HEK616_75750.
2-Deoxy-5-keto-D-gluconic acid 6-phosphate <=> 2-Deoxy-5-keto-D-gluconic acid. 2-Deoxy-5-keto-D-gluconic acid + ATP <=> 2-Deoxy-5-keto-D-gluconic acid 6-phosphate + ADP (R05661, EC 2.7.1.92). Catalysed by 5-dehydro-2-deoxygluconokinase: HEK616_06250.
D-Fructose 6-phosphate <=> D-Fructose 1,6-bisphosphate. Diphosphate + D-Fructose 6-phosphate <=> Orthophosphate + D-Fructose 1,6-bisphosphate (R00764, EC 2.7.1.90). Catalysed by ATP-dependent phosphofructokinase / diphosphate-dependent phosphofructokinase: pfkA1, pfkA3, pfkA2.
D-Ribulose 5-phosphate <=> D-Ribulose. ATP + D-Ribulose <=> ADP + D-Ribulose 5-phosphate (R01526, EC 2.7.1.47). Catalysed by D-ribulokinase: HEK616_44380.
GTP <=> Guanosine 3'-diphosphate 5'-triphosphate. ATP + GTP <=> AMP + Guanosine 3'-diphosphate 5'-triphosphate (R00429, EC 2.7.6.5). Catalysed by GTP diphosphokinase / guanosine-3',5'-bis(diphosphate) 3'-diphosphatase: relA (HEK616_20480), HEK616_52790.
Guanosine 3'-diphosphate 5'-triphosphate <=> Guanosine 3',5'-bis(diphosphate). Guanosine 3'-diphosphate 5'-triphosphate + H2O <=> Guanosine 3',5'-bis(diphosphate) + Orthophosphate (R03409, EC 3.6.1.11, 3.6.1.40). Catalysed by exopolyphosphatase / guanosine-5'-triphosphate,3'-diphosphate pyrophosphatase: HEK616_02630, HEK616_65360.
Guanosine 3',5'-bis(diphosphate) <=> GDP. Guanosine 3',5'-bis(diphosphate) + H2O <=> GDP + Diphosphate (R00336, EC 3.1.7.2). Catalysed by GTP diphosphokinase / guanosine-3',5'-bis(diphosphate) 3'-diphosphatase: relA, HEK616_52790.
GDP <=> GTP. GTP + Pyruvate <=> GDP + Phosphoenolpyruvate (R00430, EC 2.7.1.40). Catalysed by pyruvate kinase: HEK616_15010, HEK616_56580.
GTP <=> 3',5'-Cyclic GMP. GTP <=> 3',5'-Cyclic GMP + Diphosphate (R00434, EC 4.6.1.1). Catalysed by adenylate cyclase: cya (HEK616_60840).
Guanine <=> GMP. GMP + Diphosphate <=> Guanine + 5-Phospho-alpha-D-ribose 1-diphosphate (R01229, EC 2.4.2.8). Catalysed by hypoxanthine phosphoribosyltransferase: HEK616_65900.
Xanthine <=> Xanthosine 5'-phosphate. Xanthosine 5'-phosphate + Diphosphate <=> Xanthine + 5-Phospho-alpha-D-ribose 1-diphosphate (R02142, EC 2.4.2.8). Catalysed by hypoxanthine phosphoribosyltransferase: HEK616_65900.
Xanthosine 5'-phosphate <=> Xanthosine. Xanthosine 5'-phosphate + H2O <=> Xanthosine + Orthophosphate (R02719, EC 3.1.3.5). Catalysed by 5'-nucleotidase: HEK616_19940, HEK616_64270; 5'-nucleotidase: HEK616_05100.
Xanthosine <=> Xanthine. Xanthosine + Orthophosphate <=> Xanthine + alpha-D-Ribose 1-phosphate (R02297, EC 2.4.2.1). Catalysed by purine-nucleoside phosphorylase: HEK616_61030.
dGTP <=> dGMP. dGTP + H2O <=> dGMP + Diphosphate (R01855, EC 3.6.1.-). Catalysed by XTP/dITP diphosphohydrolase: HEK616_04680.
dGTP <=> Deoxyguanosine. dGTP + H2O <=> Deoxyguanosine + Triphosphate (R01856, EC 3.1.5.1). Catalysed by dGTPase: HEK616_09580.
Deoxyguanosine <=> dGMP. dGMP + H2O <=> Deoxyguanosine + Orthophosphate (R01968, EC 3.1.3.5). Catalysed by 5'-nucleotidase: HEK616_19940, HEK616_64270; 5'-nucleotidase: HEK616_05100.
Deoxyguanosine <=> Guanine. Deoxyguanosine + Orthophosphate <=> Guanine + 2-Deoxy-D-ribose 1-phosphate (R01969, EC 2.4.2.1). Catalysed by purine-nucleoside phosphorylase: HEK616_61030.
Tetrahydrofolate <=> 10-Formyltetrahydrofolate. 10-Formyltetrahydrofolate + H2O <=> Formate + Tetrahydrofolate (R00944, EC 3.5.1.10). Catalysed by formyltetrahydrofolate deformylase: purU (HEK616_62720).
Folinic acid <=> 5,10-Methenyltetrahydrofolate. ATP + Folinic acid + H+ <=> ADP + Orthophosphate + 5,10-Methenyltetrahydrofolate (R02301, EC 6.3.3.2). Catalysed by 5-formyltetrahydrofolate cyclo-ligase: HEK616_01310.
Tetrahydrofolate <=> 10-Formyltetrahydrofolate. L-Methionyl-tRNA + 10-Formyltetrahydrofolate <=> Tetrahydrofolate + N-Formylmethionyl-tRNA (R03940, EC 2.1.2.9). Catalysed by methionyl-tRNA formyltransferase: HEK616_13300, fmt (HEK616_20890).
Tetrahydrofolate <=> 5,10-Methenyltetrahydrofolate. 5'-Phosphoribosylglycinamide + 5,10-Methenyltetrahydrofolate + H2O <=> 5'-Phosphoribosyl-N-formylglycinamide + Tetrahydrofolate (R04326, EC 2.1.2.2). Catalysed by phosphoribosylglycinamide formyltransferase 1: purN_1, purN_2.
Thiosulfate <=> Sulfite. Thiosulfate + Cyanide ion <=> Sulfite + Thiocyanate (R01931, EC 2.8.1.1). Catalysed by thiosulfate/3-mercaptopyruvate sulfurtransferase: HEK616_52190, HEK616_64420.
Adenylyl sulfate <=> P1,P4-Bis(5'-adenosyl)tetraphosphate. Adenylyl sulfate + ATP <=> Sulfate + P1,P4-Bis(5'-adenosyl)tetraphosphate (R01618, EC 2.7.7.53). Catalysed by ATP adenylyltransferase: HEK616_20290.
AMP <=> Adenosine. ATP + Adenosine <=> ADP + AMP (R00185, EC 2.7.1.20). Catalysed by adenosine kinase: HEK616_13420.
Adenosine <=> Adenine. Adenosine + Orthophosphate <=> Adenine + alpha-D-Ribose 1-phosphate (R01561, EC 2.4.2.1). Catalysed by purine-nucleoside phosphorylase: HEK616_61030; purine-nucleoside/S-methyl-5'-thioadenosine phosphorylase / adenosine deaminase: HEK616_14180.
AMP <=> Adenine. AMP + Diphosphate <=> Adenine + 5-Phospho-alpha-D-ribose 1-diphosphate (R00190, EC 2.4.2.7). Catalysed by adenine phosphoribosyltransferase: apt (HEK616_20470).
P1,P4-Bis(5'-adenosyl)tetraphosphate <=> ADP. ADP + ATP <=> Orthophosphate + P1,P4-Bis(5'-adenosyl)tetraphosphate (R00126, EC 2.7.7.53). Catalysed by ATP adenylyltransferase: HEK616_20290.
ATP <=> 3',5'-Cyclic AMP. ATP <=> 3',5'-Cyclic AMP + Diphosphate (R00089, EC 4.6.1.1). Catalysed by adenylate cyclase: cya.
dATP <=> dADP. dATP + Pyruvate <=> dADP + Phosphoenolpyruvate (R01138, EC 2.7.1.40). Catalysed by pyruvate kinase: HEK616_15010, HEK616_56580.
dADP <=> dAMP. ATP + dAMP <=> ADP + dADP (R01547, EC 2.7.4.3). Catalysed by adenylate kinase: adk.
dAMP <=> Deoxyadenosine. dAMP + H2O <=> Deoxyadenosine + Orthophosphate (R02088, EC 3.1.3.5). Catalysed by 5'-nucleotidase: HEK616_19940, HEK616_64270; 5'-nucleotidase: HEK616_05100.
Deoxyadenosine <=> Deoxyinosine. Deoxyadenosine + H2O <=> Deoxyinosine + Ammonia (R02556, EC 3.5.4.4). Catalysed by adenosine deaminase: add1_1, add, add1_2, HEK616_73820.
Deoxyadenosine <=> Adenine. Deoxyadenosine + Orthophosphate <=> Adenine + 2-Deoxy-D-ribose 1-phosphate (R02557, EC 2.4.2.1). Catalysed by purine-nucleoside phosphorylase: HEK616_61030.
Dimethyl sulfone <=> Methanesulfonic acid. Dimethyl sulfone + 2 Reduced FMN + 2 Oxygen <=> Methanesulfonic acid + Formaldehyde + 2 FMN + 2 H2O (R10203, EC 1.14.14.35). Catalysed by dimethylsulfone monooxygenase: HEK616_44160.
Methanesulfonic acid <=> Sulfite. Methanesulfonic acid + Reduced FMN + Oxygen <=> FMN + Sulfite + H2O + Formaldehyde (R10206, EC 1.14.14.34, 1.14.14.5). Catalysed by FMN reductase: HEK616_44170; alkanesulfonate monooxygenase: HEK616_19290, ssuD_1 (HEK616_43780), HEK616_44190.
Cob(I)yrinate a,c diamide <=> Adenosyl cobyrinate a,c diamide. Cob(I)yrinate a,c diamide + ATP <=> Adenosyl cobyrinate a,c diamide + Triphosphate (R05220, EC 2.5.1.17). Catalysed by cob(I)alamin adenosyltransferase: HEK616_57060; cob(I)alamin adenosyltransferase: HEK616_16220.
1-(5'-Phosphoribosyl)-5-amino-4-imidazolecarboxamide <=> 5-Amino-4-imidazolecarboxyamide. 1-(5'-Phosphoribosyl)-5-amino-4-imidazolecarboxamide + Diphosphate <=> 5-Amino-4-imidazolecarboxyamide + 5-Phospho-alpha-D-ribose 1-diphosphate (R04378, EC 2.4.2.7). Catalysed by adenine phosphoribosyltransferase: apt.
